Cardiolipin Biosynthesis CL(18:2(9Z,12Z)/20:5(5Z,8Z,11Z,14Z,17Z)/22:6(4Z,7Z,10Z,13Z,16Z,19Z)/18:0) (PW302225)

Organism: Mus musculus
Category: Metabolic
Propagated by homology from PW220177

Reactions among these elements:
1. Dihydroxyacetone phosphate + NADH => Glycerol 3-phosphate + NAD; enzyme: Glycerol-3-phosphate dehydrogenase [NAD(+)], cytoplasmic (Gpd1)
2. CDP-DG(18:2(9Z,12Z)/20:5(5Z,8Z,11Z,14Z,17Z)) + Glycerol 3-phosphate => PGP(18:2(9Z,12Z)/20:5(5Z,8Z,11Z,14Z,17Z)) + Cytidine monophosphate; enzyme: CDP-diacylglycerol--glycerol-3-phosphate 3-phosphatidyltransferase, mitochondrial
3. Linoleoyl-CoA + Glycerol 3-phosphate => Coenzyme A + LysoPA(18:2(9Z,12Z)/0:0); enzyme: Glycerol-3-phosphate acyltransferase (Gpam), glycerol-3-phosphate acyltransferase
4. LysoPA(18:2(9Z,12Z)/0:0) + Eicosapentaenoyl-CoA => Coenzyme A + PA(18:2(9Z,12Z)/20:5(5Z,8Z,11Z,14Z,17Z)); enzyme: 1-Acyl-sn-glycerol-3-phosphate acyltransferase epsilon

Proteins:
Glycerol-3-phosphate dehydrogenase [NAD(+)], cytoplasmic (Gpd1, P13707); Glycerol-3-phosphate dehydrogenase [NAD(+)], cytoplasmic (Gpd1, Q5DTS5); 1-Acyl-sn-glycerol-3-phosphate acyltransferase epsilon (Agpat5, Q9D1E8); 1-acyl-sn-glycerol-3-phosphate acyltransferase epsilon (Agpat5, Q8CGN6); Phosphatidate cytidylyltransferase 2 (Cds2, Q99L43); Phosphatidate cytidylyltransferase 2 (Cds2, Q6NSU1); CDP-diacylglycerol--glycerol-3-phosphate 3-phosphatidyltransferase, mitochondrial (Pgs1, Q8BHF7); CDP-diacylglycerol--glycerol-3-phosphate 3-phosphatidyltransferase, mitochondrial (Pgs1, Q8R4R7); Phosphatidylglycerophosphatase and protein-tyrosine phosphatase 1 (Ptpmt1, Q66GT5); Phosphatidylglycerophosphatase and protein-tyrosine phosphatase 1 (Ptpmt1, Q9D622); Glycerol-3-phosphate acyltransferase; Cardiolipin synthase

Genes in the diagram:
Gpam, Crls1

Metabolites:
CDP-DG(18:2(9Z,12Z)/20:5(5Z,8Z,11Z,14Z,17Z)); CDP-DG(22:6(4Z,7Z,10Z,13Z,16Z,19Z)/18:0); Coenzyme A; Cytidine monophosphate; Cytidine triphosphate; Dihydroxyacetone phosphate; Eicosapentaenoyl-CoA; Glycerol 3-phosphate; Hydrogen Ion; Linoleoyl-CoA; LysoPA(18:2(9Z,12Z)/0:0); NAD; NADH; PA(18:2(9Z,12Z)/20:5(5Z,8Z,11Z,14Z,17Z)); PG(16:0/16:0); PGP(18:2(9Z,12Z)/20:5(5Z,8Z,11Z,14Z,17Z)); Phosphate; Pyrophosphate; Water

Summary:
Cardiolipin (CL) is an important component of the inner mitochondrial membrane where it constitutes about 20% of the total lipid composition. It is essential for the optimal function of numerous enzymes that are involved in mitochondrial energy metabolism (Wikipedia). Cardiolipin biosynthesis occurs mainly in the mitochondria, but there also exists an alternative synthesis route for CDP-diacylglycerol that takes place in the endoplasmic reticulum. This second route may supplement this pathway. All membrane-localized enzymes are coloured dark green in the image. First, dihydroxyacetone phosphate (or glycerone phosphate) from glycolysis is used by the cytosolic enzyme glycerol-3-phosphate dehydrogenase [NAD(+)] to synthesize sn-glycerol 3-phosphate. Second, the mitochondrial outer membrane enzyme glycerol-3-phosphate acyltransferase esterifies an acyl-group to the sn-1 position of sn-glycerol 3-phosphate to form 1-acyl-sn-glycerol 3-phosphate (lysophosphatidic acid or LPA). Third, the enzyme 1-acyl-sn-glycerol-3-phosphate acyltransferase converts LPA into phosphatidic acid (PA or 1,2-diacyl-sn-glycerol 3-phosphate) by esterifying an acyl-group to the sn-2 position of the glycerol backbone. PA is then transferred to the inner mitochondrial membrane to continue cardiolipin synthesis. Fourth, magnesium-dependent phosphatidate cytidylyltransferase catalyzes the conversion of PA into CDP-diacylglycerol. Fifth, CDP-diacylglycerol--glycerol-3-phosphate 3-phosphatidyltransferase synthesizes phosphatidylglycerophosphate (PGP). Sixth, phosphatidylglycerophosphatase and protein-tyrosine phosphatase dephosphorylates PGP to form phosphatidylglycerol (PG). Last, cardiolipin synthase catalyzes the synthesis of cardiolipin by transferring a phosphatidyl group from a second CDP-diacylglycerol to PG. It requires a divalent metal cation cofactor.